Cardiolipin Biosynthesis CL(i-12:0/i-14:0/a-15:0/i-20:0)[rac] (SMP0501579)

Organism: Mus musculus
Category: Metabolite Pathway / Metabolic

Summary
Cardiolipin (CL) is an important component of the inner mitochondrial membrane where it constitutes about 20% of the total lipid composition. It is essential for the optimal function of numerous enzymes that are involved in mitochondrial energy metabolism (Wikipedia). Cardiolipin biosynthesis occurs mainly in the mitochondria, but there also exists an alternative synthesis route for CDP-diacylglycerol that takes place in the endoplasmic reticulum. This second route may supplement this pathway. All membrane-localized enzymes are coloured dark green in the image. First, dihydroxyacetone phosphate (or glycerone phosphate) from glycolysis is used by the cytosolic enzyme glycerol-3-phosphate dehydrogenase [NAD(+)] to synthesize sn-glycerol 3-phosphate. Second, the mitochondrial outer membrane enzyme glycerol-3-phosphate acyltransferase esterifies an acyl-group to the sn-1 position of sn-glycerol 3-phosphate to form 1-acyl-sn-glycerol 3-phosphate (lysophosphatidic acid or LPA). Third, the enzyme 1-acyl-sn-glycerol-3-phosphate acyltransferase converts LPA into phosphatidic acid (PA or 1,2-diacyl-sn-glycerol 3-phosphate) by esterifying an acyl-group to the sn-2 position of the glycerol backbone. PA is then transferred to the inner mitochondrial membrane to continue cardiolipin synthesis. Fourth, magnesium-dependent phosphatidate cytidylyltransferase catalyzes the conversion of PA into CDP-diacylglycerol. Fifth, CDP-diacylglycerol--glycerol-3-phosphate 3-phosphatidyltransferase synthesizes phosphatidylglycerophosphate (PGP). Sixth, phosphatidylglycerophosphatase and protein-tyrosine phosphatase dephosphorylates PGP to form phosphatidylglycerol (PG). Last, cardiolipin synthase catalyzes the synthesis of cardiolipin by transferring a phosphatidyl group from a second CDP-diacylglycerol to PG. It requires a divalent metal cation cofactor.

Proteins
Glycerol-3-phosphate dehydrogenase [NAD(+)], cytoplasmic (Gpd1, P13707); Glycerol-3-phosphate dehydrogenase [NAD(+)], cytoplasmic (Gpd1, Q5DTS5); 1-Acyl-sn-glycerol-3-phosphate acyltransferase epsilon (Agpat5, Q9D1E8); 1-acyl-sn-glycerol-3-phosphate acyltransferase epsilon (Agpat5, Q8CGN6); Phosphatidate cytidylyltransferase 2 (Cds2, Q99L43); Phosphatidate cytidylyltransferase 2 (Cds2, Q6NSU1); CDP-diacylglycerol--glycerol-3-phosphate 3-phosphatidyltransferase, mitochondrial (Pgs1, Q8BHF7); CDP-diacylglycerol--glycerol-3-phosphate 3-phosphatidyltransferase, mitochondrial (Pgs1, Q8R4R7); Phosphatidylglycerophosphatase and protein-tyrosine phosphatase 1 (Ptpmt1, Q66GT5); Phosphatidylglycerophosphatase and protein-tyrosine phosphatase 1 (Ptpmt1, Q9D622); Glycerol-3-phosphate acyltransferase; Cardiolipin synthase

Genes in the diagram
Gpam, Crls1

Metabolites
CDP-DG(a-15:0/i-20:0); CDP-DG(i-12:0/i-14:0); Coenzyme A; Cytidine monophosphate; Cytidine triphosphate; Dihydroxyacetone phosphate; Glycerol 3-phosphate; Hydrogen Ion; Isododecanoyl-CoA; Isotetradecanoyl-CoA; LysoPA(i-12:0/0:0); NAD; NADH; PA(i-12:0/i-14:0); PG(16:0/16:0); PGP(i-12:0/i-14:0); Phosphate; Pyrophosphate; Water

Reactions among these elements
1. Dihydroxyacetone phosphate + NADH => Glycerol 3-phosphate + NAD; enzyme: Glycerol-3-phosphate dehydrogenase [NAD(+)], cytoplasmic (Gpd1)
2. Isododecanoyl-CoA + Glycerol 3-phosphate => Coenzyme A + LysoPA(i-12:0/0:0); enzyme: Glycerol-3-phosphate acyltransferase
3. LysoPA(i-12:0/0:0) + Isotetradecanoyl-CoA => PA(i-12:0/i-14:0) + Coenzyme A; enzyme: 1-Acyl-sn-glycerol-3-phosphate acyltransferase epsilon
4. Cytidine triphosphate + PA(i-12:0/i-14:0) => Pyrophosphate + CDP-DG(i-12:0/i-14:0); enzyme: Phosphatidate cytidylyltransferase 2
5. CDP-DG(i-12:0/i-14:0) + Glycerol 3-phosphate => PGP(i-12:0/i-14:0) + Cytidine monophosphate; enzyme: CDP-diacylglycerol--glycerol-3-phosphate 3-phosphatidyltransferase, mitochondrial

References
PMID 3027100, PMID 3755721, PMID 3015943, PMID 1721057, PMID 16682971, PMID 16141072